One subsystem of KBase model GCF_000091325.1, a genome-scale metabolic model of Shewanella violacea DSS12: 3 reactions and 3 genes.
The model file names no subsystems; reactions are grouped by the subsystem or pathway that their identifiers have in BiGG, VMH, KEGG or MetaCyc, so a group may be only a fragment of its pathway.

1. 6-Carboxyhexanoyl-CoA:L-alanine C-carboxyhexanoyltransferase (decarboxylating), EC 2.3.1.47
   L-Alanine + H+ + Pimeloyl-CoA → CoA + CO2 + 8-Amino-7-oxononanoate  (cytosol)
   Genes: SVI_RS12815
   KEGG R03210

2. S-Adenosyl-L-methionine:8-amino-7-oxononanoate aminotransferase, EC 2.6.1.62
   S-Adenosyl-L-methionine + 8-Amino-7-oxononanoate ⇌ 7-8-Diaminononanoate + S-Adenosyl-4-methylthio-2-oxobutanoate  (cytosol)
   Genes: SVI_RS12825
   KEGG R03231

3. 7,8-Diaminononanoate:carbon-dioxide cyclo-ligase, EC 6.3.3.3
   ATP + CO2 + 7-8-Diaminononanoate → ADP + Phosphate + 3 H+ + Dethiobiotin  (cytosol)
   Genes: SVI_RS12805
   KEGG R03182

Genes: SVI_RS12825, SVI_RS12805, SVI_RS12815

Subsystem: Biotin metabolism